74426.0 (lanl/friendlyNets): Peptidoglycan biosynthesis
Organism: Collinsella aerofaciens
7 reactions and 5 genes.
The model file names no subsystems; reactions are grouped by the subsystem or pathway that their identifiers have in BiGG, VMH, KEGG or MetaCyc, so a group may be only a fragment of its pathway.

- Ala-Ala + UDP-N-acetylmuramoyl-L-alanyl-gamma-D-glutamyl-L-lysine + ATP -> ADP + Phosphate + H+ + UDPMurAc(oyl-L-Ala-D-gamma-Glu-L-Lys-D-Ala-D-Ala) in the cytosol. UDP-N-acetylmuramoyl-L-alanyl-D-glutamyl-L-lysine:alanyl-D-alanine (EC 6.3.2.10), encoded by WP_138112175.1.
- Undecaprenylphosphate + UDPMurAc(oyl-L-Ala-D-gamma-Glu-L-Lys-D-Ala-D-Ala) <-> MurAc(oyl-L-Ala-D-gamma-Glu-L-Lys-D-Ala-D-Ala)-diphospho- undecaprenol + UMP in the cytosol. UDPMurAc(oyl-L-Ala-D-gamma-Glu-L-Lys-D-Ala-D-Ala):undecaprenyl-phosphate phospho-N-acetylmuramoyl-pentapeptide-transferase (EC 2.7.8.13), encoded by WP_006234262.1.
- UDP-N-acetylmuramoyl-L-alanyl-D-glutamyl-6-carboxy-L-lysyl-D-alanyl- D-alanine + Undecaprenylphosphate <-> UMP + Undecaprenyl-diphospho-N-acetylmuramoyl-L-alanyl-D-glutamyl-meso-2-6-diaminopimeloyl-D-alanyl-D-alanine in the cytosol. UDP-N-acetylmuramoyl-L-alanyl-gamma-D-glutamyl-meso-2,6-diaminopimeloyl-D-alanyl-D-alanine:undecaprenyl-phosphate phospho-N-acetylmuramoyl-pentapeptide-transferase (EC 2.7.8.13), encoded by WP_006234262.1.
- UDP-N-acetylglucosamine + Undecaprenyl-diphospho-N-acetylmuramoyl-L-alanyl-D-glutamyl-meso-2-6-diaminopimeloyl-D-alanyl-D-alanine <-> UDP + Undecaprenyl-diphospho-N-acetylmuramoyl--N-acetylglucosamine-L-ala-D-glu-meso-2-6-diaminopimeloyl-D-ala-D-ala in the cytosol. UDP-N-acetyl-D-glucosamine:undecaprenyl-diphospho-N-acetylmuramoyl-L-alanyl-gamma-D-glutamyl-meso-2,6-diaminopimeloyl-D-alanyl-D-alanine 4-beta-N-acetylglucosaminlytransferase (EC 2.4.1.227), encoded by WP_089571582.1.
- UDP-N-acetylglucosamine + MurAc(oyl-L-Ala-D-gamma-Glu-L-Lys-D-Ala-D-Ala)-diphospho- undecaprenol <-> UDP + Undecaprenyl-diphospho-N-acetylmuramoyl-(N-acetylglucosamine)-L-alanyl-gamma-D-glutamyl-L-lysyl-D-alanyl-D-alanine in the cytosol. UDP-N-acetyl-D-glucosamine:N-acetyl-alpha-D-muramyl(oyl-L-Ala-gamma-D-Glu-L-Lys-D-Ala-D-Ala)-diphosphoundecaprenol 4-beta-N-acetylglucosaminlytransferase (EC 2.4.1.227), encoded by WP_089571582.1.
- Undecaprenyl-diphospho-N-acetylmuramoyl-(N-acetylglucosamine)-L-alanyl-gamma-D-glutamyl-L-lysyl-D-alanyl-D-alanine + ATP + NH3 -> Undecaprenyl-diphospho-N-acetylmuramoyl-(N-acetylglucosamine)-L-alanyl-D-isoglutaminyl-L-lysyl-D-alanyl-D-alanine + ADP + Phosphate + H+ in the cytosol. Undecaprenyl-diphospho-N-acetylmuramoyl-(N-acetylglucosamine)-L-alanyl-gamma-D-glutamyl-L-lysyl-D-alanyl-D-alanine:ammonia ligase (ADP-forming) (EC 6.3.5.-), encoded by WP_138114113.1.
- H2O + Bactoprenyl diphosphate -> Phosphate + 2 H+ + Undecaprenylphosphate in the cytosol. Undecaprenyl-diphosphate phosphohydrolase (EC 3.6.1.27), encoded by WP_117746102.1.

Genes: WP_089571582.1, WP_006234262.1, WP_138114113.1, WP_138112175.1, WP_117746102.1